Path2Models BMID000000141533: Pentose and glucuronate interconversions
Organism: Rickettsia canadensis (strain McKiel)
1 reaction and 1 gene.
The model assigns no subsystems; reactions are grouped by the KEGG pathway of their KEGG reaction, so a group may be only a fragment of its pathway. Arrows are two-way because the pipeline did not curate directions.

- H2O + UDP-D-glucose(2-) + 2 NAD(+) <-> 3 H(+) + 2 NADH(2-) + UDP-alpha-D-glucuronate(3-) in the intracellular. UDP-glucose:NAD+ 6-oxidoreductase (EC 1.1.1.22), encoded by A1E_04980.